Pyrimidine metabolism in Blastococcus saxobsidens DD2
Subsystem of KBase model GCF_000284015.1, a genome-scale metabolic model of Blastococcus saxobsidens DD2. It holds 44 reactions and 32 genes.
The model file names no subsystems; reactions are grouped by the subsystem or pathway that their identifiers have in BiGG, VMH, KEGG or MetaCyc, so a group may be only a fragment of its pathway.

1. ATP:CMP phosphotransferase, EC 2.7.4.14, 2.7.4.25
   ATP + CMP + H+ <-> ADP + CDP  (cytosol)
   Genes: BLASA_RS17390 and BLASA_RS11280
   KEGG R00512

2. ATP:CDP phosphotransferase, EC 2.7.4.6
   ATP + CDP <-> ADP + CTP  (cytosol)
   Genes: BLASA_RS06975
   KEGG R00570

3. UTP:ammonia ligase(ADP-forming), EC 6.3.4.2
   ATP + NH3 + UTP <-> ADP + Phosphate + CTP + 2 H+  (cytosol)
   Genes: BLASA_RS11230
   KEGG R00571

4. CTP aminohydrolase, EC 3.5.4.13
   H2O + CTP + H+ -> NH3 + UTP  (cytosol)
   Genes: BLASA_RS21390
   KEGG R00568

5. UTP:L-glutamine amido-ligase (ADP-forming), EC 6.3.4.2
   H2O + ATP + L-Glutamine + UTP -> ADP + Phosphate + L-Glutamate + CTP + 2 H+  (cytosol)
   Genes: BLASA_RS11230
   KEGG R00573

6. 2'-Deoxyuridine 5'-triphosphate:oxydized-thioredoxin 2'-oxidoreductase, EC 1.17.4.2
   CTP + trdrd -> H2O + dCTP + trdox  (cytosol)
   KEGG R02022

7. ATP:dCDP phosphotransferase, EC 2.7.4.6
   ATP + dCDP <-> ADP + dCTP  (cytosol)
   Genes: BLASA_RS06975
   KEGG R02326

8. dCTP aminohydrolase, EC 3.5.4.13
   H2O + H+ + dCTP -> NH3 + dUTP  (cytosol)
   Genes: BLASA_RS21390
   KEGG R02325

9. ATP:dUDP phosphotransferase, EC 2.7.4.6
   ATP + dUDP <-> ADP + dUTP  (cytosol)
   Genes: BLASA_RS06975
   KEGG R02331

10. dUTP nucleotidohydrolase, EC 3.6.1.19, 3.6.1.23
   H2O + dUTP -> PPi + 2 H+ + dUMP  (cytosol)
   Genes: BLASA_RS15015
   KEGG R02100

11. ATP:deoxyuridine 5'-phosphotransferase, EC 2.7.1.21
   ATP + Deoxyuridine <-> ADP + H+ + dUMP  (cytosol)
   Genes: BLASA_RS11965
   KEGG R02099

12. 2'-Deoxyuridine 5'-monophosphate phosphohydrolase, EC 3.1.3.5
   H2O + dUMP -> Phosphate + Deoxyuridine  (cytosol)
   Genes: BLASA_RS17635
   KEGG R02102

13. deoxyuridine:orthophosphate 2-deoxy-D-ribosyltransferase, EC 2.4.2.1, 2.4.2.23, 2.4.2.3
   Phosphate + Deoxyuridine <-> Uracil + deoxyribose-1-phosphate  (cytosol)
   Genes: BLASA_RS19100
   KEGG R02484

14. uracil hydro-lyase (adding D-ribose 5-phosphate;pseudouridine-5'-phosphate-forming), EC 3.2.-.-, 4.2.1.70
   Uracil + ribose-5-phosphate -> H2O + Pseudouridine 5'-phosphate  (cytosol)
   Genes: (BLASA_RS19530 and BLASA_RS17015) or (BLASA_RS11270 and BLASA_RS10120)
   KEGG R01055

15. UMP:diphosphate phospho-alpha-D-ribosyltransferase, EC 2.4.2.9
   Uracil + PRPP -> PPi + H+ + UMP  (cytosol)
   Genes: BLASA_RS10690 and BLASA_RS19125
   KEGG R00966

16. Uridine 5'-monophosphate phosphohydrolase, EC 3.1.3.5
   H2O + UMP -> Phosphate + Uridine  (cytosol)
   Genes: BLASA_RS17635
   KEGG R00963

17. GTP:uridine 5'-phosphotransferase, EC 2.7.1.48
   GTP + Uridine <-> GDP + H+ + UMP  (cytosol)
   Genes: BLASA_RS18530
   KEGG R00968

18. ATP:uridine 5'-phosphotransferase, EC 2.7.1.48
   ATP + Uridine <-> ADP + H+ + UMP  (cytosol)
   Genes: BLASA_RS18530
   KEGG R00964

19. ITP:uridine 5'-phosphotransferase, EC 2.7.1.48
   ITP + Uridine <-> H+ + IDP + UMP  (cytosol)
   Genes: BLASA_RS18530
   KEGG R00970

20. ITP:cytidine 5'-phosphotransferase, EC 2.7.1.48
   ITP + Cytidine <-> CMP + H+ + IDP  (cytosol)
   Genes: BLASA_RS11280 and BLASA_RS17390
   KEGG R00962

21. ATP:UMP phosphotransferase, EC 2.7.4.14, 2.7.4.22, 2.7.4.4
   ATP + H+ + UMP -> ADP + UDP  (cytosol)
   KEGG R00158

22. thymidine:phosphate deoxy-alpha-D-ribosyltransferase, EC 2.4.2.2, 2.4.2.4
   Phosphate + Thymidine <-> Thymine + deoxyribose-1-phosphate  (cytosol)
   Genes: BLASA_RS19170
   KEGG R01570

23. 5,10-Methylenetetrahydrofolate:dUMP C-methyltransferase, EC 2.1.1.45
   5-10-Methylenetetrahydrofolate + dUMP -> dTMP + Dihydrofolate  (cytosol)
   Genes: BLASA_RS16925
   KEGG R02101

24. Thymidylate 5'-phosphohydrolase, EC 3.1.3.35, 3.1.3.5
   H2O + dTMP -> Phosphate + Thymidine  (cytosol)
   Genes: BLASA_RS17635
   KEGG R01569

25. ATP:thymidine 5'-phosphotransferase, EC 2.7.1.21
   ATP + Thymidine <-> ADP + H+ + dTMP  (cytosol)
   Genes: BLASA_RS11965
   KEGG R01567

26. ATP:dTMP phosphotransferase, EC 2.7.4.12, 2.7.4.13, 2.7.4.9
   ATP + H+ + dTMP <-> ADP + dTDP  (cytosol)
   Genes: BLASA_RS02550
   KEGG R02094

27. ATP:dTDP phosphotransferase, EC 2.7.4.6
   ATP + dTDP <-> ADP + TTP  (cytosol)
   Genes: BLASA_RS06975
   KEGG R02093

28. NADPH:oxidized-thioredoxin oxidoreductase, EC 1.6.4.5, 1.8.1.9
   NADPH + H+ + trdox <-> NADP + trdrd  (cytosol)
   Genes: BLASA_RS23025 and BLASA_RS11525 and BLASA_RS10985 and BLASA_RS10990 and BLASA_RS16270
   KEGG R02016

29. UTP:cytidine 5'-phosphotransferase, EC 2.7.1.48
   UTP + Cytidine <-> UDP + CMP + H+  (cytosol)
   Genes: BLASA_RS18530
   KEGG R00516

30. ATP:UDP phosphotransferase, EC 2.7.4.6
   ATP + UDP <-> ADP + UTP  (cytosol)
   Genes: BLASA_RS06975
   KEGG R00156

31. ATP:dCMP phosphotransferase, EC 2.7.4.14, 2.7.4.25
   ATP + H+ + dCMP <-> ADP + dCDP  (cytosol)
   Genes: BLASA_RS17390 and BLASA_RS11280
   KEGG R01665

32. 2'-Deoxycytidine 5'-monophosphate phosphohydrolase, EC 3.1.3.-, 3.1.3.5
   H2O + dCMP -> Phosphate + Deoxycytidine  (cytosol)
   Genes: BLASA_RS17635
   KEGG R01664

33. Deoxycytidine aminohydrolase, EC 3.5.4.14, 3.5.4.5
   H2O + H+ + Deoxycytidine -> NH3 + Deoxyuridine  (cytosol)
   Genes: BLASA_RS19175
   KEGG R02485

34. Cytosine aminohydrolase, EC 3.5.4.1
   H2O + H+ + Cytosine -> NH3 + Uracil  (cytosol)
   Genes: BLASA_RS04615
   KEGG R00974

35. Orotidine-5'-phosphate:diphosphate phospho-alpha-D-ribosyl-transferase, EC 2.4.2.10
   PRPP + Orotate -> PPi + H+ + Orotidylic acid  (cytosol)
   Genes: BLASA_RS21300
   KEGG R01870

36. orotidine-5'-phosphate carboxy-lyase (UMP-forming), EC 4.1.1.23
   H+ + Orotidylic acid -> CO2 + UMP  (cytosol)
   Genes: BLASA_RS10720
   KEGG R00965

37. (S)-Dihydroorotate amidohydrolase, EC 3.5.2.3
   H2O + S-Dihydroorotate <-> H+ + N-Carbamoyl-L-aspartate  (cytosol)
   Genes: BLASA_RS10700
   KEGG R01993

38. Cytidine-5'-monophosphate phosphohydrolase, EC 3.1.3.5, 3.1.3.91
   H2O + CMP -> Phosphate + Cytidine  (cytosol)
   Genes: BLASA_RS17635
   KEGG R00511

39. GTP:cytidine 5'-phosphotransferase, EC 2.7.1.-, 2.7.1.48
   GTP + Cytidine <-> GDP + CMP + H+  (cytosol)
   Genes: BLASA_RS18530
   KEGG R00517

40. ATP:cytidine 5'-phosphotransferase, EC 2.7.1.-, 2.7.1.213, 2.7.1.48
   ATP + Cytidine <-> ADP + CMP + H+  (cytosol)
   Genes: BLASA_RS18530
   KEGG R00513

41. Cytidine aminohydrolase, EC 3.5.4.5
   H2O + H+ + Cytidine -> NH3 + Uridine  (cytosol)
   Genes: BLASA_RS19175
   KEGG R01878

42. 5-Methylcytosine aminohydrolase, EC 3.5.4.1
   H2O + H+ + 5-Methylcytosine -> NH3 + Thymine  (cytosol)
   Genes: BLASA_RS04615
   KEGG R01411

43. hydrogen-carbonate:L-glutamine amido-ligase (ADP-forming, carbamate-phosphorylating), EC 6.3.5.5
   H2O + 2 ATP + L-Glutamine + H2CO3 -> 2 ADP + Phosphate + L-Glutamate + 2 H+ + Carbamoylphosphate  (cytosol)
   Genes: BLASA_RS10710 and BLASA_RS10705
   KEGG R00575

44. Carbamoyl-phosphate:L-aspartate carbamoyltransferase, EC 2.1.3.2
   L-Aspartate + Carbamoylphosphate -> Phosphate + H+ + N-Carbamoyl-L-aspartate  (cytosol)
   Genes: BLASA_RS10695
   KEGG R01397

Genes: BLASA_RS17390, BLASA_RS11280, BLASA_RS06975, BLASA_RS17635, BLASA_RS10720, BLASA_RS04615, BLASA_RS21300, BLASA_RS10700, BLASA_RS18530, BLASA_RS19170, BLASA_RS11965, BLASA_RS19530, BLASA_RS17015, BLASA_RS11270, BLASA_RS10120, BLASA_RS10690, BLASA_RS19125, BLASA_RS11230, BLASA_RS10695, BLASA_RS21390, BLASA_RS10710, BLASA_RS10705, BLASA_RS19175, BLASA_RS19100, BLASA_RS15015, BLASA_RS02550, BLASA_RS23025, BLASA_RS11525, BLASA_RS10985, BLASA_RS10990, BLASA_RS16270, BLASA_RS16925